Glyoxylate and dicarboxylate metabolism in bacterium SIT6
Subsystem of EMBL GEMs bacterium SIT6, a genome-scale metabolic model of bacterium SIT6. It holds 5 reactions and 4 genes.
The model file names no subsystems; reactions are grouped by the subsystem or pathway that their identifiers have in BiGG, VMH, KEGG or MetaCyc, so a group may be only a fragment of its pathway.

reaction | equation | compartment | EC | gene rule | PMID
Glycolate oxidase | Glycolate + O2 -> Glyoxylate + Hydrogen peroxide | cytosol | 1.1.3.15 | WP_062353979.1 | -
Glyoxylate oxidase | Glyoxylate + H2O + Nicotinamide adenine dinucleotide -> 2 H+ + Nicotinamide adenine dinucleotide - reduced + Oxalate | cytosol | - | WP_062352459.1 | -
Glyoxylate dehydrogenase | Glyoxylate + H2O + O2 -> H+ + Hydrogen peroxide + Oxalate | cytosol | 1.2.3.5 | WP_062350450.1 | -
Serine-glyoxilate aminotransferase | Glyoxylate + L-Serine <-> Glycine + Hydroxypyruvate | cytosol | 2.6.1.45 | - | -
Glycine oxidase | Glycine + H2O + O2 -> Glyoxylate + Hydrogen peroxide + Ammonium | cytosol | 1.4.3.19, 1.4.3.3 | WP_062353649.1 | -